SRR9206004.asm1 (Gibbons-Lab/2021_microbiome_course_data): ATP-driven transport
Organism: an organism or community that the file does not name
10 reactions and 5 genes.
The model file names no subsystems; reactions are grouped by the subsystem or pathway that their identifiers have in BiGG, VMH, KEGG or MetaCyc, so a group may be only a fragment of its pathway.

reaction | equation | compartment | EC | gene rule | PMID
L-arginine transport via ABC system | L-Arginine [extracellular space] + ATP [cytosol] + H2O [cytosol] → ADP [cytosol] + L-Arginine [cytosol] + H+ [cytosol] + Phosphate [cytosol] | several | 3.6.3.21 | k141_12_545 or k141_1_134 or k141_1_231 | -
L-asparagine transport via ABC system | L-Asparagine [extracellular space] + ATP [cytosol] + H2O [cytosol] → ADP [cytosol] + L-Asparagine [cytosol] + H+ [cytosol] + Phosphate [cytosol] | several | - | k141_12_545 or k141_1_134 | -
Glycine transport via ABC system | ATP [cytosol] + Glycine [extracellular space] + H2O [cytosol] → ADP [cytosol] + Glycine [cytosol] + H+ [cytosol] + Phosphate [cytosol] | several | - | k141_12_545 or k141_1_134 | -
L-lysine transport via ABC system | ATP [cytosol] + H2O [cytosol] + L-Lysine [extracellular space] → ADP [cytosol] + H+ [cytosol] + L-Lysine [cytosol] + Phosphate [cytosol] | several | 3.6.3.21 | k141_12_545 or k141_1_134 | -
NAabc | ATP [cytosol] + H2O [cytosol] + Sodium [extracellular space] → ADP [cytosol] + H+ [cytosol] + Sodium [cytosol] + Phosphate [cytosol] | several | - | k141_12_738 | -
PHEabc | ATP [cytosol] + H2O [cytosol] + L-Phenylalanine [extracellular space] → ADP [cytosol] + H+ [cytosol] + L-Phenylalanine [cytosol] + Phosphate [cytosol] | several | - | k141_12_545 or k141_1_134 | -
L-serine transport via ABC system | ATP [cytosol] + H2O [cytosol] + L-Serine [extracellular space] → ADP [cytosol] + H+ [cytosol] + Phosphate [cytosol] + L-Serine [cytosol] | several | - | k141_12_545 or k141_1_134 | -
L-threonine transport via ABC system | ATP [cytosol] + H2O [cytosol] + L-Threonine [extracellular space] → ADP [cytosol] + H+ [cytosol] + Phosphate [cytosol] + L-Threonine [cytosol] | several | - | k141_12_545 or k141_14_108 or k141_1_134 | -
TRPabc | ATP [cytosol] + H2O [cytosol] + L-Tryptophan [extracellular space] → ADP [cytosol] + H+ [cytosol] + Phosphate [cytosol] + L-Tryptophan [cytosol] | several | - | k141_12_545 or k141_1_134 | -
TYRabc | ATP [cytosol] + H2O [cytosol] + L-Tyrosine [extracellular space] → ADP [cytosol] + H+ [cytosol] + Phosphate [cytosol] + L-Tyrosine [cytosol] | several | - | k141_12_545 or k141_1_134 | -